One subsystem of Lactobacillus_reuteri_MM4_1A_ (opencobra/cobratoolbox), a genome-scale metabolic model of Limosilactobacillus reuteri MM4-1A: 31 reactions and 22 genes.

- proton + ATP + Cobinamide ⇌ Adenosyl cobinamide + triphosphate(5-) in the cytosol. Cobinamide adenyltransferase (EC 2.5.1.17), encoded by (548485.3.peg.103 and 548485.3.peg.104) or 548485.3.peg.115.
- ATP + Adenosyl cobinamide → proton + Adenosyl cobinamide phosphate + ADP in the cytosol. Adenosyl cobinamide kinase (EC 2.7.1.156), encoded by 548485.3.peg.140.
- proton + Adenosyl cobinamide phosphate + GTP → Diphosphate + Adenosine-GDP-cobinamide in the cytosol. Adenosyl cobinamide phosphate guanyltransferase (EC 2.7.7.62), encoded by 548485.3.peg.140.
- Adenosine-GDP-cobinamide + N1-(alpha-D-ribosyl)-5,6-dimethylbenzimidazole → proton + Adenosylcobalamin + GMP in the cytosol. Adenosylcobalamin 5-phosphate synthase (EC 2.7.8.26), encoded by 548485.3.peg.141.
- proton + ATP + Cob(I)alamin ⇌ triphosphate(5-) + Adenosylcobalamin in the cytosol. cob(I)alamin adenosyltransferase (EC 2.5.1.17), encoded by (548485.3.peg.103 and 548485.3.peg.104) or 548485.3.peg.115.
- GTP + Adenosyl cobinamide → proton + Adenosyl cobinamide phosphate + GDP in the cytosol. Adenosyl cobinamide kinase (GTP), encoded by 548485.3.peg.140.
- S-Adenosyl-L-methionine + Precorrin 3B → 3 proton + S-Adenosyl-L-homocysteine + Precorrin 4 in the cytosol. precorrin-3B C17-methyltransferase (EC 2.1.1.131), encoded by 548485.3.peg.125.
- S-Adenosyl-L-methionine + Precorrin 4 → proton + S-Adenosyl-L-homocysteine + Precorrin 5 in the cytosol. precorrin-4 C11-methyltransferase (EC 2.1.1.133), encoded by 548485.3.peg.123.
- proton + Nicotinamide adenine dinucleotide phosphate - reduced + Precorrin 6A → Nicotinamide adenine dinucleotide phosphate + Precorrin 6B in the cytosol. precorrin-6A reductase (EC 1.3.1.54), encoded by 548485.3.peg.126.
- 2 S-Adenosyl-L-methionine + Precorrin 6B → 2 proton + carbon dioxide + 2 S-Adenosyl-L-homocysteine + Precorrin 8 in the cytosol. precorrin-6Y C5,15-methyltransferase (decarboxylating) (EC 2.1.1.132), encoded by 548485.3.peg.121 and 548485.3.peg.122.
- proton + Precorrin 8 → Hydrogenobyrinate in the cytosol. precorrin-8X methylmutase (EC 5.4.99.61), encoded by 548485.3.peg.119.
- Water + 2 ATP + 2 L-glutamine + Hydrogenobyrinate → proton + 2 L-glutamate(1-) + Diphosphate + 2 ADP + Hydrogenobyrinate a,c diamide in the cytosol. Hydrogenobyrinate  <=> Hydrogenobyrinate a,c diamide, encoded by 548485.3.peg.117.
- Water + N1-(5-Phospho-alpha-D-ribosyl)-5,6-dimethylbenzimidazole → hydrogenphosphate + N1-(alpha-D-ribosyl)-5,6-dimethylbenzimidazole in the cytosol. alpha-ribazole 5-phosphate phosphatase (EC 3.1.3.73), encoded by 548485.3.peg.110 or 548485.3.peg.142.
- proton + L-Threonine O-3-phosphate → carbon dioxide + D-1-Aminopropan-2-ol O-phosphate in the cytosol. threonine-phosphate decarboxylase, encoded by 548485.3.peg.116.
- ATP + adenosyl-cobyric acid + D-1-Aminopropan-2-ol O-phosphate → proton + hydrogenphosphate + Adenosyl cobinamide phosphate + ADP in the cytosol. adenosylcobinamide-phosphate synthase (EC 6.3.1.10), encoded by 548485.3.peg.118.
- 2 S-Adenosyl-L-methionine + Uroporphyrinogen III → proton + 2 S-Adenosyl-L-homocysteine + dihydrosirohydrochlorin in the cytosol. uroporphyrinogen methyltransferase (EC 2.1.1.107), encoded by 548485.3.peg.127.
- S-Adenosyl-L-methionine + dihydrosirohydrochlorin → proton + S-Adenosyl-L-homocysteine + Precorrin 3 A in the cytosol. precorrin-2 C20-methyltransferase (EC 2.1.1.130), encoded by 548485.3.peg.129.
- Nicotinamide adenine dinucleotide + dihydrosirohydrochlorin → proton + Nicotinamide adenine dinucleotide - reduced + sirohydrochlorin in the cytosol. sirohydrochlorin dehydrogenase (NAD) (EC 1.3.1.76), encoded by 548485.3.peg.127 or 548485.3.peg.135.
- Co2+ + sirohydrochlorin → proton + cobalt-precorrin 2 in the cytosol. sirohydrochlorin cobaltochelatase, irreversible, encoded by 548485.3.peg.128.
- S-Adenosyl-L-methionine + cobalt-precorrin 2 → proton + S-Adenosyl-L-homocysteine + cobalt-precorrin 3 in the cytosol. precorrin-2 C20-methyltransferase (EC 2.1.1.151), encoded by 548485.3.peg.129.
- S-Adenosyl-L-methionine + cobalt-precorrin 3 → S-Adenosyl-L-homocysteine + cobalt-precorrin 4 in the cytosol. precorrin-3B C17-methyltransferase (EC 2.1.1.131), encoded by 548485.3.peg.125.
- S-Adenosyl-L-methionine + cobalt-precorrin 4 → proton + S-Adenosyl-L-homocysteine + cobalt-precorrin 5 in the cytosol. precorrin-4 C11-methyltransferase (EC 2.1.1.133), encoded by 548485.3.peg.123.
- Water + S-Adenosyl-L-methionine + cobalt-precorrin 5 → proton + acetaldehyde + S-Adenosyl-L-homocysteine + cobalt-precorrin 6 in the cytosol. precorrin-5 C1-methyltransferase (EC 2.1.1.-), encoded by 548485.3.peg.124.
- proton + Nicotinamide adenine dinucleotide phosphate - reduced + cobalt-precorrin 6 → Nicotinamide adenine dinucleotide phosphate + cobalt-dihydro-precorrin 6 in the cytosol. precorrin-6A reductase (EC 1.3.1.54), encoded by 548485.3.peg.126.
- 2 S-Adenosyl-L-methionine + cobalt-dihydro-precorrin 6 → proton + carbon dioxide + 2 S-Adenosyl-L-homocysteine + cobalt-precorrin 8 in the cytosol. precorrin-6Y C5,15-methyltransferase (decarboxylating) (EC 2.1.1.132), encoded by 548485.3.peg.122.
- cobalt-precorrin 8 ⇌ Cobyrinate in the cytosol. precorrin-8X methylmutase (EC 5.4.99.60), encoded by 548485.3.peg.119.
- Water + 2 ATP + 2 L-glutamine + Cobyrinate → proton + 2 L-glutamate(1-) + Diphosphate + 2 ADP + Cob(II)yrinate a,c diamide in the cytosol. Cob(II)yrinate a,c-diamide synthase (glutamine-hydrolysing), encoded by 548485.3.peg.117.
- Nicotinamide adenine dinucleotide - reduced + 2 Cob(II)yrinate a,c diamide → proton + Nicotinamide adenine dinucleotide + 2 Cob(I)yrinate a,c diamide in the cytosol. cob(II)yrinic acid a,c-diamide reductase, encoded by 548485.3.peg.117.
- proton + ATP + Cob(I)yrinate a,c diamide → Adenosyl cobyrinate diamide + triphosphate(5-) in the cytosol. cob(I)yrinic acid a,c-diamide adenosyltransferase (EC 2.5.1.17), encoded by (548485.3.peg.103 and 548485.3.peg.104) or 548485.3.peg.115.
- 4 Water + 4 ATP + Adenosyl cobyrinate diamide + 4 L-glutamine → 4 proton + 4 L-glutamate(1-) + 4 hydrogenphosphate + 4 ADP + adenosyl-cobyric acid in the cytosol. adenosylcobyric acid synthase (glutamine-hydrolysing) (EC 6.3.5.10), encoded by 548485.3.peg.134.
- ATP + adenosyl-cobyric acid + 1-Aminopropan-2-ol → proton + hydrogenphosphate + ADP + Adenosyl cobinamide in the cytosol. adenosylcobinamide-phosphate synthase (EC 6.3.1.10), encoded by 548485.3.peg.118.

Subsystem: Vitamin B12 metabolism